Glyoxylate and dicarboxylate metabolism in Saccharomyces cerevisiae S288C
Subsystem of The Consensus Genome-Scale Metabolic Model of Yeast (hongzhonglu/digital_cell_course), a genome-scale metabolic model of Saccharomyces cerevisiae S288C. It holds 6 reactions and 2 genes.

- 2 hydrogen peroxide → 2 H2O + oxygen in the cytoplasm. catalase (EC 1.11.1.6), encoded by CTT1. PMID 3536508. KEGG ID curated (PR #220)
- formate + NAD → carbon dioxide + NADH in the cytoplasm. formate dehydrogenase (EC 1.2.1.2), encoded by FDH1.
- H2O + 2-phosphoglycolate → phosphate + glycolate in the cytoplasm. 2-phosphoglycolate phosphohydrolase (EC 3.1.3.18), no gene assigned. added after the Biolog update (PR #149); rhea:14369;2-phosphoglycolate_P Source
- 3-oxalomalate(3-) ⇌ glyoxylate + oxaloacetate in the cytoplasm. 3-oxalomalate glyoxylate-lyase (oxaloacetate-forming) (EC 4.1.3.13), no gene assigned. added after the Biolog update (PR #149); rhea:22032;3-oxalomalate(3-)_C Source
- coenzyme A + H+ + 2-hydroxyglutarate ⇌ glyoxylate + H2O + propionyl-CoA in the cytoplasm. seed:rxn00681, no gene assigned. metabolites observed in metabolomics data (PR #156) | model.S(400,3932) curated (PR #222) | model.S(601,3932) curated (PR #222) | model.S(610,3932) curated (PR #222)
- glyoxylate + H2O + propionyl-CoA → coenzyme A + H+ + (2R,3S)-3-methylmalate in the cytoplasm. malate/beta-methylmalate synthase (EC 2.3.3.-), no gene assigned. metabolites observed in metabolomics data (PR #156)

Genes: CTT1, FDH1